One subsystem of AGORA2 Escherichia coli P0298942 3, a genome-scale metabolic model of Escherichia coli P0298942 3, version 2.01: 77 reactions and 47 genes.

reaction | equation | compartment | EC | gene rule | PMID
2,3-Cyclic UMP 3-nucleotidohydrolase | 2,3-cyclic UMP(1-) + H2O => 3-UMP(2-) + H+ | cytosol | 3.1.4.16 | ECP02989423_RS23930 | -
2,3-Cyclic CMP 3-nucleotidohydrolase | 2,3-Cyclic CMP + H2O => 3-cmp + H+ | cytosol | 3.1.4.16 | ECP02989423_RS23930 | -
2,3-Cyclic AMP 3-nucleotidohydrolase | 2,3-Cyclic AMP + H2O => 3-AMP(2-) + H+ | cytosol | 3.1.4.16 | ECP02989423_RS23930 | -
2,3-Cyclic GMP 3-nucleotidohydrolase | 2,3-Cyclic GMP + H2O => 3-GMP + H+ | cytosol | 3.1.4.16 | ECP02989423_RS23930 | -
Adenylate Kinase | AMP + ATP <=> 2 ADP | cytosol | 2.7.4.3 | 1125639.3.506_17.peg | -
adenylate kinase (Inorganic triphosphate) | AMP + triphosphate(5-) <=> ADP + Diphosphate | cytosol | 2.7.4.3 | ECP02989423_RS02460 | -
Adentylate Kinase (GTP) | AMP + GTP <=> ADP + GDP | cytosol | 2.7.4.10, 2.7.4.4 | 1125639.3.506_17.peg | -
Adenylate Cyclase | ATP => 3,5-cyclic AMP(1-) + Diphosphate | cytosol | 4.6.1.1 | (ECP02989423_RS17665 or ECP02989423_RS21430) or (ECP02989423_RS17665 or ECP02989423_RS21430) | -
ADPribose Diphosphatase | ADPribose + H2O => AMP + 2 H+ + alpha-D-Ribose 5-phosphate | cytosol | 3.6.1.13 | ECP02989423_RS17560 | -
AMP nucleosidase | AMP + H2O => Adenine + alpha-D-Ribose 5-phosphate | cytosol | 3.2.2.4 | ECP02989423_RS11105 | -
adenine deaminase | Adenine + H2O + H+ => Hypoxanthine + Ammonium | cytosol | 3.5.4.2 | ECP02989423_RS20675 | -
hypoxanthine dehydrogenase | H2O + Hypoxanthine + NAD+ => H+ + NADH + Xanthine | cytosol | 1.17.1.4 | ECP02989423_RS01455 or ECP02989423_RS15510 or ECP02989423_RS15515 or ECP02989423_RS15520 | -
Purine-Nucleoside Phosphorylase (Xanthosine) | phosphate + xanthosine <=> alpha-D-Ribose 1-phosphate + Xanthine | cytosol | 2.4.2.-, 2.4.2.1 | ECP02989423_RS25005 | -
Purine-Nucleoside Phosphorylase (Adenosine) | Adenosine + phosphate <=> Adenine + alpha-D-Ribose 1-phosphate | cytosol | 2.4.2.1 | ECP02989423_RS25005 | -
Ap4A hydrolase | P(1),P(4)-bis(5-adenosyl) tetraphosphate(4-) + H2O => 2 ADP + 2 H+ | cytosol | 3.6.1.41 | ECP02989423_RS00185 | -
3, 5-Bisphosphate Nucleotidase | H2O + adenosine 3,5-bismonophosphate(4-) => AMP + phosphate | cytosol | 3.1.3.7, 3.1.3.97 | ECP02989423_RS23935 | -
ATPcytidine 5-Phosphotransferase | ATP + Cytidine => ADP + CMP + H+ | cytosol | 2.7.1.213, 2.7.1.48 | ECP02989423_RS11545 | -
cytidine kinase (GTP) | Cytidine + GTP => CMP + GDP + H+ | cytosol | 2.7.1.213, 2.7.1.48 | ECP02989423_RS11545 | -
Cytidylate Kinase (CMP) | ATP + CMP <=> ADP + CDP | cytosol | 2.7.4.14, 2.7.4.25 | ECP02989423_RS05170 | -
adenylate kinase (CTP) | AMP + CTP <=> ADP + CDP | cytosol | - | 1125639.3.506_17.peg | -
Nucleoside-Diphosphate Kinase (ATP:CDP) | ATP + CDP <=> ADP + CTP | cytosol | 2.7.4.6 | ECP02989423_RS13840 | -
dCTP deaminase | CTP + H2O + H+ => Ammonium + UTP | cytosol | 3.5.4.13 | ECP02989423_RS11540 | -
CTP Synthase (NH3) | ATP + Ammonium + UTP => ADP + CTP + 2 H+ + phosphate | cytosol | 6.3.4.2 | ECP02989423_RS15085 | -
ribonucleoside-triphosphate reductase (CTP) | CTP + Reduced thioredoxin => dCTP + H2O + Oxidized thioredoxin | cytosol | 1.17.4.2 | ECP02989423_RS24040 | -
adenylate kinase (dCTP) | AMP + dCTP <=> ADP + dCDP | cytosol | - | 1125639.3.506_17.peg | -
Cytidylate Kinase (dCMP) | ATP + dCMP <=> ADP + dCDP | cytosol | 2.7.4.13, 2.7.4.14, 2.7.4.25 | ECP02989423_RS05170 | -
Nucleoside-Diphosphate Kinase (ATP:dCDP) | ATP + dCDP <=> ADP + dCTP | cytosol | 2.7.4.6 | ECP02989423_RS13840 | -
dCTP deaminase | dCTP + H2O + H+ => dUTP + Ammonium | cytosol | 3.5.4.13 | ECP02989423_RS11540 | -
adenylate kinase (dUTP) | AMP + dUTP <=> ADP + dUDP | cytosol | - | 1125639.3.506_17.peg | -
Nucleoside-Diphosphate Kinase (ATP:dUDP) | ATP + dUDP <=> ADP + dUTP | cytosol | 2.7.4.6 | ECP02989423_RS13840 | -
UTPcytidine 5-phosphotransferase | Cytidine + UTP => CMP + H+ + UDP | cytosol | 2.7.1.48 | ECP02989423_RS11545 | -
Nucleoside-Diphosphate Kinase (ATP:UDP) | ATP + UDP <=> ADP + UTP | cytosol | 2.7.4.6 | 1125639.3.2755_16.peg | -
ribonucleoside-triphosphate reductase (UTP) | Reduced thioredoxin + UTP => dUTP + H2O + Oxidized thioredoxin | cytosol | 1.17.4.2 | ECP02989423_RS24040 | -
Uridine triphosphate:AMP phosphotransferase | AMP + UTP <=> ADP + UDP | cytosol | 2.7.4.10 | 1125639.3.506_17.peg | -
Ribonucleoside-Diphosphate Reductase (CDP) | CDP + Reduced thioredoxin => dCDP + H2O + Oxidized thioredoxin | cytosol | 1.17.4.1 | ECP02989423_RS12455 or (ECP02989423_RS14545 and ECP02989423_RS14550 and ECP02989423_RS14555) or ECP02989423_RS12450 | -
Deoxyguanylate Kinase (dGMP:ATP) | ATP + dGMP <=> ADP + dGDP | cytosol | 2.7.4.12, 2.7.4.13, 2.7.4.8 | ECP02989423_RS23120 or ECP02989423_RS20530 | -
adenylate kinase (dGTP) | AMP + dGTP <=> ADP + dGDP | cytosol | - | 1125639.3.506_17.peg | -
Nucleoside-Diphosphate Kinase (ATP:dGDP) | ATP + dGDP <=> ADP + dGTP | cytosol | 2.7.4.6 | ECP02989423_RS13840 | -
Deoxyuridine Kinase (ATP:Deoxyuridine) | ATP + Deoxyuridine => ADP + dUMP + H+ | cytosol | 2.7.1.145, 2.7.1.21 | ECP02989423_RS06765 | -
Thymidylate Synthase | dUMP + 5,10-Methylenetetrahydrofolate => 7,8-Dihydrofolate + dTMP | cytosol | 2.1.1.45 | 1125639.3.3063_20.peg | -
DTMP Kinase | ATP + dTMP => ADP + dTDP | cytosol | 2.7.4.12, 2.7.4.13, 2.7.4.9 | ECP02989423_RS06135 | -
adenylate kinase (dTTP) | AMP + dTTP <=> ADP + dTDP | cytosol | - | 1125639.3.506_17.peg | -
Nucleoside-Diphosphate Kinase (ATP:dTDP) | ATP + dTDP <=> ADP + dTTP | cytosol | 2.7.4.6 | ECP02989423_RS13840 | -
Deoxyuridine Phosphorylase | Deoxyuridine + phosphate <=> 2-Deoxy-D-ribose 1-phosphate + uracil | cytosol | 2.4.2.1, 2.4.2.2, 2.4.2.3, 2.4.2.4 | ECP02989423_RS25005 | -
guanosine-5-triphosphate,3-diphosphate diphosphatase | Guanosine 3-diphosphate 5-triphosphate + H2O => H+ + phosphate + Guanosine 3,5-bis(diphosphate) | cytosol | 3.6.1.40 | ECP02989423_RS21285 | -
guanosine-3,5-bis(diphosphate) 3-diphosphatase | H2O + Guanosine 3,5-bis(diphosphate) => GDP + Diphosphate | cytosol | 3.1.7.2 | ECP02989423_RS15105 or ECP02989423_RS20540 | -
Inosine hydrolase | H2O + Inosine => Hypoxanthine + D-ribose | cytosol | 3.2.2.8 | ECP02989423_RS00075 or ECP02989423_RS12060 | -
Nucleoside-Diphosphate Kinase (ATP:GDP) | ATP + GDP <=> ADP + GTP | cytosol | 2.7.4.6 | ECP02989423_RS13840 | -
5-Nucleotidase (dAMP) | dAMP(2-) + H2O => 2-deoxyadenosine + phosphate | cytosol | 3.1.3.5, 3.1.3.89 | ECP02989423_RS02490 | -
Deoxyadenosine Deaminase | 2-deoxyadenosine + H2O + H+ => Deoxyinosine + Ammonium | cytosol | 3.5.4.4 | ECP02989423_RS08990 | -
5-Nucleotidase (AMP) | AMP + H2O => Adenosine + phosphate | cytosol | 3.1.3.5 | ECP02989423_RS02490 | -
5-Nucleotidase (dGMP) | dGMP + H2O => Deoxyguanosine + phosphate | cytosol | 3.1.3.5, 3.1.3.89 | ECP02989423_RS02490 | -
Ribonucleoside-Diphosphate Reductase (ADP) | ADP + Reduced thioredoxin => dADP + H2O + Oxidized thioredoxin | cytosol | 1.17.4.1 | ECP02989423_RS12455 or (ECP02989423_RS14555 and ECP02989423_RS14545 and ECP02989423_RS14550) or ECP02989423_RS12450 | -
adenylate kinase (dATP) | AMP + dATP <=> ADP + dADP | cytosol | - | 1125639.3.506_17.peg | -
guanylate kinase (GMPdATP) | dATP + GMP <=> dADP + GDP | cytosol | 2.7.4.8 | ECP02989423_RS23120 or ECP02989423_RS20530 | -
Nucleoside-Diphosphate Kinase (ATP:dADP) | ATP + dADP <=> ADP + dATP | cytosol | 2.7.4.6 | ECP02989423_RS13840 | -
ATP:AMP Phosphotransferase Ec:2.7.4.11 | ATP + dAMP(2-) <=> ADP + dADP | cytosol | 2.7.4.11 | ECP02989423_RS02460 | -
Ribonucleoside-Diphosphate Reductase (GDP) | GDP + Reduced thioredoxin => dGDP + H2O + Oxidized thioredoxin | cytosol | 1.17.4.1 | ECP02989423_RS12455 or (ECP02989423_RS14545 and ECP02989423_RS14550 and ECP02989423_RS14555) or ECP02989423_RS12450 | -
Ribonucleoside-Diphosphate Reductase (UDP) | Reduced thioredoxin + UDP => dUDP + H2O + Oxidized thioredoxin | cytosol | 1.17.4.1 | ECP02989423_RS12455 or (ECP02989423_RS14545 and ECP02989423_RS14550 and ECP02989423_RS14555) or ECP02989423_RS12450 | -
ribonucleoside-triphosphate reductase (ATP) | ATP + Reduced thioredoxin => dATP + H2O + Oxidized thioredoxin | cytosol | 1.17.4.2 | ECP02989423_RS24040 | -
ribonucleoside-triphosphate reductase (GTP) | GTP + Reduced thioredoxin => dGTP + H2O + Oxidized thioredoxin | cytosol | 1.17.4.2 | ECP02989423_RS24040 | -
Sulfate Adenylyltransferase | ATP + H+ + sulfate => 5-adenylyl sulfate(2-) + Diphosphate | cytosol | 2.7.7.4 | 1125639.3.2979_9.peg or 1125639.3.2980_10.peg | -
Adenylyl-Sulfate Kinase | 5-adenylyl sulfate(2-) + ATP => ADP + H+ + Phosphoadenosine phosphosulfate | cytosol | 2.7.1.25 | 1125639.3.2978.peg | -
Thymidine Kinase (ATP:Thymidine) | ATP + Thymidine => ADP + dTMP + H+ | cytosol | 2.7.1.145, 2.7.1.21 | ECP02989423_RS06765 | -
UMP Kinase | ATP + UMP <=> ADP + UDP | cytosol | 2.7.4.14, 2.7.4.22, 2.7.4.4 | - | -
Adenylosuccinate Synthase | L-aspartate + GTP + IMP => N6-(1,2-Dicarboxyethyl)-AMP + GDP + 2 H+ + phosphate | cytosol | 6.3.4.4 | 1125639.3.4734.peg | -
ITPcytidine 5-phosphotransferase | Cytidine + ITP(3-) => CMP + H+ + IDP(3-) | cytosol | 2.7.4.14 | ECP02989423_RS05170 | -
Nucleoside-Diphosphate Kinase (ATP:IDP) | ATP + IDP(3-) <=> ADP + ITP(3-) | cytosol | 2.7.4.6 | ECP02989423_RS13840 | -
Guanylate Kinase (GMP:ATP) | ATP + GMP <=> ADP + GDP | cytosol | 2.7.4.8 | ECP02989423_RS20530 or ECP02989423_RS23120 | -
GMP Reductase | GMP + 2 H+ + NADPH => IMP + NADP+ + Ammonium | cytosol | 1.7.1.7 | 1125639.3.95.peg | -
IMP Dehydrogenase | H2O + IMP + NAD+ => H+ + NADH + Xanthosine 5-phosphate | cytosol | 1.1.1.205 | 1125639.3.2743_19.peg | -
GMP Synthase | ATP + L-glutamine + H2O + Xanthosine 5-phosphate => AMP + L-glutamate + GMP + 2 H+ + Diphosphate | cytosol | 6.3.5.2 | 1125639.3.2744_17.peg | -
5-Nucleotidase (GMP) | GMP + H2O => Guanosine + phosphate | cytosol | 3.1.3.5 | ECP02989423_RS02490 | -
Guanosine ribohydrolase | Guanosine + H2O => Guanine + D-ribose | cytosol | 3.2.2.1 | ECP02989423_RS00075 or ECP02989423_RS12060 | -
guanosine kinase | ATP + Guanosine => ADP + GMP + H+ | cytosol | 2.7.1.73 | ECP02989423_RS02475 | -
5-Nucleotidase (XMP) | H2O + Xanthosine 5-phosphate => phosphate + xanthosine | cytosol | 3.1.3.5 | ECP02989423_RS02490 | -
Xanthosine hydrolase | H2O + xanthosine => D-ribose + Xanthine | cytosol | 3.2.2.8 | ECP02989423_RS12060 or ECP02989423_RS00075 | -

Subsystem: Nucleotide interconversion